AGORA2 Prevotella micans DSM 21469 JCM 16134: Vitamin B12 metabolism
Organism: Prevotella micans DSM 21469 JCM 16134
5 reactions.
Reactions are grouped by the subsystem they have in other AGORA2 strains.

1. Cobinamide adenyltransferase, EC 2.5.1.17
   ATP + Cobinamide + proton ⇌ Adenosyl cobinamide + triphosphate(5-)  (cytoplasm)

2. Adenosyl cobinamide kinase, EC 2.7.1.156
   Adenosyl cobinamide + ATP → Adenosyl cobinamide phosphate + ADP + proton  (cytoplasm)

3. Adenosyl cobinamide phosphate guanyltransferase, EC 2.7.1.156
   Adenosyl cobinamide phosphate + GTP + proton → Adenosine-GDP-cobinamide + Diphosphate  (cytoplasm)

4. Adenosylcobalamin 5-phosphate synthase, EC 3.1.3.73
   Adenosine-GDP-cobinamide + N1-(alpha-D-ribosyl)-5,6-dimethylbenzimidazole → Adenosylcobalamin + GMP + proton  (cytoplasm)

5. alpha-ribazole 5-phosphate phosphatase, EC 3.1.3.-
   N1-(5-Phospho-alpha-D-ribosyl)-5,6-dimethylbenzimidazole + Water → hydrogenphosphate + N1-(alpha-D-ribosyl)-5,6-dimethylbenzimidazole  (cytoplasm)